Squalene and cholesterol synthesis in Streptococcus agalactiae CCUG 37737
Subsystem of AGORA2 Streptococcus agalactiae CCUG 37737, a genome-scale metabolic model of Streptococcus agalactiae CCUG 37737, version 2.01. It holds 7 reactions and 14 genes.

reaction | equation | compartment | EC | gene rule | PMID
(2E,6E)-farnesyl-diphosphate diphosphate-lyase(alpha-farnesene-forming) | Farnesyl diphosphate ⇌ alpha-Farnesene + Diphosphate | cytosol | - | SAG0060_RS119540 or WP_001269904.1 | -
Hydroxymethylglutaryl CoA reductase (ir) | 2 proton + Hydroxymethylglutaryl-CoA + 2 Nicotinamide adenine dinucleotide - reduced → Coenzyme A + (R)-mevalonate + 2 Nicotinamide adenine dinucleotide | cytosol | 1.1.1.88 | SAG0060_RS119845 | -
Mevalonate Kinase (ATP) Cytosol | ATP + (R)-mevalonate → (R)-5-phosphonatomevalonate(3-) + ADP + proton | cytosol | - | (WP_000659719.1 or SAG0060_RS119800) or (SAG0060_RS118145 or WP_000164273.1) | -
Phosphomevalonate Kinase, Cytosol | (R)-5-phosphonatomevalonate(3-) + ATP → (R)-5-Diphosphomevalonate + ADP | cytosol | - | WP_000241525.1 or SAG0060_RS119810 | -
Diphosphomevalonate Decarboxylase, Cytosol | (R)-5-Diphosphomevalonate + ATP → ADP + Carbon dioxide + Isopentenyl diphosphate + hydrogenphosphate | cytosol | - | SAG0060_RS119805 or WP_000348821.1 | -
Isopentenyl-Diphosphate D-Isomerase | Isopentenyl diphosphate ⇌ Dimethylallyl diphosphate | cytosol | 5.3.3.2 | SAG0060_RS119815 | -
Hydroxymethylglutaryl CoA synthase | Coenzyme A + proton + Hydroxymethylglutaryl-CoA ⇌ Acetoacetyl-CoA + Acetyl-CoA + Water | cytosol | 2.3.3.10 | SAG0060_RS119850 or WP_001244946.1 | -